Methylglyoxal Metabolism in an organism or community that the file does not name
Subsystem of Skeletal Muscle ['T3(81448)'] (ACabbia/tissueModels-distance), a genome-scale metabolic model of an organism or community that the file does not name. It holds 5 reactions and 6 genes.
The model file names no subsystems; reactions are grouped by the subsystem or pathway that their identifiers have in BiGG, VMH, KEGG or MetaCyc, so a group may be only a fragment of its pathway.

1. methylglyoxal synthase (MGSA), EC 4.2.3.3
   glycerone phosphate(2-) → methylglyoxal + phosphate  (cytoplasm)

2. aldose reductase (methylglyoxal) (ALR2), EC 1.1.1, 1.1.1.-
   H+ + methylglyoxal + NADPH(4-) → hydroxyacetone + NADP(3-)  (cytoplasm)
   Genes: HGNC:380 or HGNC:381 or HGNC:389

3. D-Lactaldehyde:NAD+ 1-oxidoreductase (LALDO2x), EC 1.1.1.78, 1.1.1.79
   H+ + methylglyoxal + NADH(2-) → (R)-lactaldehyde + NAD(1-)  (cytoplasm)
   Genes: HGNC:381

4. lactoylglutathione lyase (LGTHL), EC 4.4.1.5
   glutathionate(1-) + methylglyoxal → (R)-S-lactoylglutathionate(1-)  (cytoplasm)
   Genes: HGNC:4323

5. hydroxyacylglutathione hydrolase (GLYOX), EC 3.1.2.6
   H2O + (R)-S-lactoylglutathionate(1-) → glutathionate(1-) + H+ + (R)-lactate  (cytoplasm)
   Genes: HGNC:14177 or HGNC:4805

Genes: HGNC:380, HGNC:381, HGNC:389, HGNC:14177, HGNC:4805, HGNC:4323